# Cardiolipin Biosynthesis CL(18:2(9Z,12Z)/18:2(9Z,12Z)/20:4(5Z,8Z,11Z,14Z)/20:4(5Z,8Z,11Z,14Z)) (SMP0079615, PW080631)

Organism: Bos taurus
Category: Metabolic
Propagated by homology from PW030294

## Steps
1. NADH + Dihydroxyacetone phosphate + Hydrogen Ion => NAD + Glycerol 3-phosphate; enzyme: Glycerol-3-phosphate dehydrogenase [NAD(+)], cytoplasmic (GPD1)
2. Linoleoyl-CoA + Glycerol 3-phosphate => Coenzyme A + LPA(18:2(9Z,12Z)/0:0); enzyme: Dihydroxyacetone phosphate acyltransferase (GNPAT)
3. Linoleoyl-CoA + LPA(18:2(9Z,12Z)/0:0) => Coenzyme A + PA(18:2(9Z,12Z)/18:2(9Z,12Z)); enzyme: 1-acyl-sn-glycerol-3-phosphate acyltransferase delta (AGPAT4)
4. Transport: PA(18:2(9Z,12Z)/18:2(9Z,12Z)) [Mitochondrial Outer Membrane] => PA(18:2(9Z,12Z)/18:2(9Z,12Z)) [Mitochondrial Inner Membrane]
5. Cytidine triphosphate + PA(18:2(9Z,12Z)/18:2(9Z,12Z)) => CDP-DG(18:2(9Z,12Z)/18:2(9Z,12Z)) + Pyrophosphate; enzyme: Phosphatidate cytidylyltransferase 2 (CDS2); EC 2.7.7.41
6. CDP-DG(18:2(9Z,12Z)/18:2(9Z,12Z)) + Glycerol 3-phosphate => Cytidine monophosphate + PGP(18:2(9Z,12Z)/18:2(9Z,12Z)); enzyme: CDP-diacylglycerol--glycerol-3-phosphate 3-phosphatidyltransferase, mitochondrial (PGS1); EC 2.7.8.5
7. Water + PGP(18:2(9Z,12Z)/18:2(9Z,12Z)) => Phosphate + PG(18:2(9Z,12Z)/18:2(9Z,12Z)); enzyme: Protein tyrosine phosphatase, mitochondrial 1 (PTPMT1)
8. CDP-DG(20:4(5Z,8Z,11Z,14Z)/20:4(5Z,8Z,11Z,14Z)) + PG(18:2(9Z,12Z)/18:2(9Z,12Z)) => Cytidine monophosphate + CL(18:2(9Z,12Z)/18:2(9Z,12Z)/20:4(5Z,8Z,11Z,14Z)/20:4(5Z,8Z,11Z,14Z)); enzyme: CRLS1 protein (CRLS1)

## Linked pathways
Glycolysis via Dihydroxyacetone phosphate

## Proteins
Glycerol-3-phosphate dehydrogenase [NAD(+)], cytoplasmic (GPD1, Q5EA88); Phosphatidate cytidylyltransferase 2 (CDS2, A0JNC1); Dihydroxyacetone phosphate acyltransferase (GNPAT, A4IF87); CDP-diacylglycerol--glycerol-3-phosphate 3-phosphatidyltransferase, mitochondrial (PGS1, Q2KJ28); CRLS1 protein (CRLS1, A5PJS7); Protein tyrosine phosphatase, mitochondrial 1 (PTPMT1, Q2NKZ7); 1-acyl-sn-glycerol-3-phosphate acyltransferase delta (AGPAT4, Q5E9R2)

## Metabolites
CDP-DG(18:2(9Z,12Z)/18:2(9Z,12Z)); CDP-DG(20:4(5Z,8Z,11Z,14Z)/20:4(5Z,8Z,11Z,14Z)); CL(18:2(9Z,12Z)/18:2(9Z,12Z)/20:4(5Z,8Z,11Z,14Z)/20:4(5Z,8Z,11Z,14Z)); Coenzyme A; Cytidine monophosphate; Cytidine triphosphate; Dihydroxyacetone phosphate; Glycerol 3-phosphate; Hydrogen Ion; LPA(18:2(9Z,12Z)/0:0); Linoleoyl-CoA; NAD; NADH; PA(18:2(9Z,12Z)/18:2(9Z,12Z)); PG(18:2(9Z,12Z)/18:2(9Z,12Z)); PGP(18:2(9Z,12Z)/18:2(9Z,12Z)); Phosphate; Pyrophosphate; Water

## Description
Cardiolipin (CL) is an important component of the inner mitochondrial membrane where it constitutes about 20% of the total lipid composition. It is essential for the optimal function of numerous enzymes that are involved in mitochondrial energy metabolism. (Wikipedia) Cardiolipin biosynthesis occurs mainly in the mitochondria, but there also exists an alternative synthesis route for CDP-diacylglycerol that takes place in the endoplasmic reticulum. This second route may supplement this pathway. All membrane-localized enzymes are coloured dark green in the image. First, dihydroxyacetone phosphate (or glycerone phosphate) from glycolysis is used by the cytosolic enzyme glycerol-3-phosphate dehydrogenase [NAD(+)] to synthesize sn-glycerol 3-phosphate. Second, the mitochondrial outer membrane enzyme glycerol-3-phosphate acyltransferase esterifies an acyl-group to the sn-1 position of sn-glycerol 3-phosphate to form 1-acyl-sn-glycerol 3-phosphate (lysophosphatidic acid or LPA). Third, the enzyme 1-acyl-sn-glycerol-3-phosphate acyltransferase converts LPA into phosphatidic acid (PA or 1,2-diacyl-sn-glycerol 3-phosphate) by esterifying an acyl-group to the sn-2 position of the glycerol backbone. PA is then transferred to the inner mitochondrial membrane to continue cardiolipin synthesis. Fourth, magnesium-dependent phosphatidate cytidylyltransferase catalyzes the conversion of PA into CDP-diacylglycerol. Fifth, CDP-diacylglycerol--glycerol-3-phosphate 3-phosphatidyltransferase synthesizes phosphatidylglycerophosphate (PGP). Sixth, phosphatidylglycerophosphatase and protein-tyrosine phosphatase dephosphorylates PGP to form phosphatidylglycerol (PG). Last, cardiolipin synthase catalyzes the synthesis of cardiolipin by transferring a phosphatidyl group from a second CDP-diacylglycerol to PG. It requires a divalent metal cation cofactor.

## References
PMID 22409430